Sphingolipid metabolism in Lactiplantibacillus plantarum
Subsystem of Lactobacillus plantarum strain P67 (Tjmoutinho/Lactobacillus), a genome-scale metabolic model of Lactiplantibacillus plantarum. It holds 4 reactions and 3 genes.
The model file names no subsystems; reactions are grouped by the subsystem or pathway that their identifiers have in BiGG, VMH, KEGG or MetaCyc, so a group may be only a fragment of its pathway.

reaction | equation | compartment | EC | gene rule | PMID
rxn11567_c: beta-D-Galactosyl-1,4-beta-D-glucosylceramide galactohydrolase | H2O + LacCer <=> Galactose + Glucocerebroside | cytosol | 3.2.1.23 | 1590_._332_._peg_._747 | -
rxn02409_c: beta-D-Galactosyl-1,4-beta-D-glucosylceramide galactohydrolase | H2O + LacCer <=> beta D-Galactose + Glucocerebroside | cytosol | 3.2.1.23 | 1590_._332_._peg_._747 | -
rxn01844_c: Sphingomyelin cholinephosphohydrolase | H2O + Sphingomyelin <=> H+ + Ceramide + Phosphocholine | cytosol | 3.1.4.12 | 1590_._332_._peg_._806 | -
rxn01414_c: CDPcholine:sphingosine cholinephosphotransferase | CDPcholine + Sphingoid <=> CMP + H+ + Sphingosyl-phosphocholine | cytosol | 2.7.8.10 | 1590_._332_._peg_._347 | -

Genes: 1590_._332_._peg_._747, 1590_._332_._peg_._806, 1590_._332_._peg_._347